One subsystem of Model Exported from COBRA Toolbox (hongzhonglu/yeast_GEM_multi_omics_analysis), a genome-scale metabolic model of Saccharomyces cerevisiae S288C: 11 reactions and 10 genes.

1. 4-amino-4-deoxychorismate synthase
   chorismate + L-glutamine → 4-amino-4-deoxychorismate + L-glutamate  (cytoplasm)
   Genes: ABZ1

2. 4-aminobenzoate synthase
   4-amino-4-deoxychorismate → 4-aminobenzoate + H+ + pyruvate  (cytoplasm)
   Genes: ABZ2

3. dihydrofolate synthase
   7,8-dihydropteroate + ATP + L-glutamate → ADP + dihydrofolic acid + H+ + phosphate  (cytoplasm)
   Genes: FOL3
   Note: MetaNetX ID curated (PR #220)

4. dihydrofolate reductase
   dihydrofolic acid + H+ + NADPH → NADP(+) + THF  (cytoplasm)
   Genes: DFR1

5. tetrahydrofolate:L-glutamate gamma-ligase (ADP-forming)
   ATP + L-glutamate + THF ⇌ 5,6,7,8-tetrahydrofolyl-L-glutamic acid + ADP + H+ + phosphate  (cytoplasm)
   Genes: RMA1 or MET7
   Note: MetaNetX ID curated (PR #220)

6. dihydroneopterin aldolase
   7,8-dihydroneopterin → 2-amino-6-(hydroxymethyl)-7,8-dihydropteridin-4-ol + glycolaldehyde  (cytoplasm)
   Genes: FOL1

7. dihydropteroate synthase
   2-amino-6-(hydroxymethyl)-7,8-dihydropteridin-4-ol + 4-aminobenzoate → 7,8-dihydropteroate + H2O  (cytoplasm)
   Genes: FOL1
   Note: MetaNetX ID curated (PR #220)

8. GTP cyclohydrolase I
   GTP + H2O → 7,8-dihydroneopterin 3'-triphosphate + formate + H+  (cytoplasm)
   Genes: FOL2

9. alkaline phosphatase (dihydroneopterin)
   7,8-dihydroneopterin 3'-triphosphate + 3 H2O → 7,8-dihydroneopterin + 2 H+ + 3 phosphate  (cytoplasm)
   Genes: PHO8
   Note: MetaNetX ID curated (PR #220)

10. dihydroneopterin triphosphate pyrophosphatase
   7,8-dihydroneopterin 3'-triphosphate + H2O → 7,8-dihydroneopterin 3'-phosphate + diphosphate + H+  (cytoplasm)

11. dihydroneopterin monophosphate dephosphorylase
   7,8-dihydroneopterin 3'-phosphate + H2O → 7,8-dihydroneopterin + phosphate  (cytoplasm)
   Genes: GET3
   Note: MetaNetX ID curated (PR #220)

Genes: ABZ1, ABZ2, PHO8, DFR1, FOL3, FOL1, GET3, FOL2, RMA1, MET7

Subsystem: Folate biosynthesis